Atrazine degradation in Clostridioides difficile 630
Subsystem of Clostridium difficile 630 (csbl/Jenior_CdifficileGENRE_2021), a genome-scale metabolic model of Clostridioides difficile 630. It holds 4 reactions and 4 genes.
The model file names no subsystems; reactions are grouped by the subsystem or pathway that their identifiers have in BiGG, VMH, KEGG or MetaCyc, so a group may be only a fragment of its pathway.

1. N-cyclopropylmelamine deaminase (rxn04779_c), EC 3.5.4.-
   H2O + H+ + Cyromazine ⇌ NH3 + N-Cyclopropylammeline  (cytosol)
   Genes: 272563.8.peg.1994 or 272563.8.peg.3642

2. N-cyclopropylammeline deaminase (rxn04780_c), EC 3.5.4.-
   H2O + H+ + N-Cyclopropylammeline ⇌ NH3 + N-Cyclopropylammelide  (cytosol)
   Genes: 272563.8.peg.1994 or 272563.8.peg.3642

3. N-cyclopropylammelide alkylamino hydrolase (rxn04781_c), EC 3.5.4.-
   H2O + H+ + N-Cyclopropylammelide ⇌ Cyanuric acid + Cyclopropylamine  (cytosol)
   Genes: 272563.8.peg.1994 or 272563.8.peg.3642

4. biuret amidohydrolase (rxn03849_c), EC 3.5.1.84
   H2O + Biuret ⇌ NH3 + Allophanate  (cytosol)
   Genes: 272563.8.peg.1842 or 272563.8.peg.2709

Genes: 272563.8.peg.1994, 272563.8.peg.3642, 272563.8.peg.1842, 272563.8.peg.2709